Histidine metabolism in Enterococcus faecium 1141733
Subsystem of AGORA2 Enterococcus faecium 1141733, a genome-scale metabolic model of Enterococcus faecium 1141733, version 2.01. It holds 3 reactions and 3 genes.

reaction | equation | compartment | EC | gene rule | PMID
FGLU: formimidoylglutamase | N-Formimidoyl-L-glutamate + H2O + H+ → Formamide + L-glutamate | cytosol | 3.5.3.8 | EFSG_RS11640 | -
HISTP: histidinol-phosphatase | H2O + L-Histidinol phosphate → L-Histidinol + phosphate | cytosol | 3.1.3.15 | 565659.3.1497_11.peg | -
NFASPAH: N-Formyl-L-aspartate amidohydrolase | H2O + N-Formyl-L-aspartate ⇌ L-aspartate + Formate | cytosol | - | EFSG_RS06410 | -